Beta-alanine metabolism in Enterococcus faecalis TX2137
Subsystem of AGORA2 Enterococcus faecalis TX2137, a genome-scale metabolic model of Enterococcus faecalis TX2137, version 2.01. It holds 5 reactions and 11 genes.

1. Aminobutyraldehyde Dehydrogenase, EC 1.2.1.-, 1.2.1.19, 1.2.1.3
   4-Aminobutanal + Water + Nicotinamide adenine dinucleotide => 4-Aminobutanoate + 2 proton + Nicotinamide adenine dinucleotide - reduced  (cytosol)
   Genes: (WP_002357511.1 or WP_002361555.1) or (WP_002381968.1 or HMPREF9494_RS05375)

2. 4-Aminobutyraldehyde:nad[c]+ oxidoreductase, EC 1.2.1.3
   4-Aminobutanal + Water + Nicotinamide adenine dinucleotide phosphate <=> 4-Aminobutanoate + 2 proton + Nicotinamide adenine dinucleotide phosphate - reduced  (cytosol)
   Genes: WP_002361555.1 or WP_002357511.1

3. Beta-Aminopropion Aldehyde:NAD+ Oxidoreductase
   beta-Aminopropion aldehyde + Water + Nicotinamide adenine dinucleotide => beta-alanine + 2 proton + Nicotinamide adenine dinucleotide - reduced  (cytosol)
   Genes: WP_002361555.1 or WP_002357511.1

4. N-(D-1-carboxyethyl)-beta-alanine:NAD+ oxidoreductase(beta-alanine-forming)
   beta-Alanopine + Water + Nicotinamide adenine dinucleotide <=> beta-alanine + proton + Nicotinamide adenine dinucleotide - reduced + Pyruvate  (cytosol)
   Genes: HMPREF9494_RS07080 or WP_002357568.1 or WP_002355209.1

5. N-Acetyl-beta-alanine amidohydrolase
   Water + N-Acetyl-beta-alanine <=> Acetate + beta-alanine  (cytosol)
   Genes: WP_002357814.1 or HMPREF9494_RS05915 or HMPREF9494_RS08040 or WP_002401435.1